One subsystem of AGORA2 Staphylococcus aureus subsp aureus 21209, a genome-scale metabolic model of Staphylococcus aureus subsp aureus 21209, version 2.01: 161 reactions and 23 genes (part 1 of 2).

- 14-methyl-hexa-decanoyl-ACP + Coenzyme A <=> acyl carrier protein + fa12coa,Anteiso-C17:0 CoA Anteisoheptadecanoyl-CoA in the cytosol. 14-methyl-hexa-decanoyl-ACP[acyl-carrier-protein] transferase (EC 2.3.1.180), encoded by SA21209_RS14005.
- 2-methylbutanoyl-CoA(4-) + acyl carrier protein <=> 2-methylbutanoyl-ACP,2-methylbutyryl-ACP + Coenzyme A in the cytosol. 2-methylbutanoyl-CoA[acyl-carrier-protein] transferase (EC 2.3.1.180), encoded by SA21209_RS14005.
- 12-methyl-tetra-decanoyl-ACP + Coenzyme A <=> acyl carrier protein + fa4coa,Anteiso-C15:0 CoA Anteisopentadecanoyl-CoA in the cytosol. 12-methyl-tetra-decanoyl-ACP[acyl-carrier-protein] transferase (EC 2.3.1.180), encoded by SA21209_RS14005.
- acyl carrier protein + isobutyryl-CoA(4-) <=> 2-methylpropionyl-ACP,isobutyryl-ACP + Coenzyme A in the cytosol. 2-methylpropionyl-CoA[acyl-carrier-protein] transferase (EC 2.3.1.180), encoded by SA21209_RS14005.
- 14-methyl-pentadecanoyl-ACP + Coenzyme A <=> acyl carrier protein + fa6coa,Iso-C16:0 CoA Isohexadecanoyl-CoA in the cytosol. 14-methyl-pentadecanoyl-ACP[acyl-carrier-protein] transferase (EC 2.3.1.180), encoded by SA21209_RS14005.
- 15-methyl-hexa-decanoyl-ACP + Coenzyme A <=> acyl carrier protein + fa11coa, Iso-C17:0 CoA Isoheptadecanoyl-CoA in the cytosol. 15-methyl-hexa-decanoyl-ACP[acyl-carrier-protein] transferase (EC 2.3.1.180), encoded by SA21209_RS14005.
- 13-methyl-tetra-decanoyl-ACP + Coenzyme A <=> acyl carrier protein + fa3coa,Iso-C15:0 CoA Isopentadecanoyl-CoA in the cytosol. 13-methyl-tetra-decanoyl-ACP[acyl-carrier-protein] transferase (EC 2.3.1.180), encoded by SA21209_RS14005.
- 12-methyl-tridecanoyl-ACP + Coenzyme A <=> acyl carrier protein + fa1coa,Iso-C14:0 CoA Isotetradecanoyl-CoA in the cytosol. 12-methyl-tridecanoyl-ACP[acyl-carrier-protein] transferase (EC 2.3.1.180), encoded by SA21209_RS14005.
- acyl carrier protein + Isovaleryl-CoA <=> 3-methylbutanoyl-ACP,isovaleryl-ACP + Coenzyme A in the cytosol. 3-methylbutanoyl-CoA[acyl-carrier-protein] transferase (EC 2.3.1.180), encoded by SA21209_RS14005.
- Coenzyme A + Palmitoyl-ACP (n-C16:0ACP) <=> acyl carrier protein + Palmitoyl-CoA (n-C16:0CoA) in the cytosol. hexadecanoyl-ACP[acyl-carrier-protein] transferase (EC 2.3.1.180), encoded by SA21209_RS14005.
- Coenzyme A + Octadecanoyl-ACP (n-C18:0ACP) <=> acyl carrier protein + Stearoyl-CoA (n-C18:0CoA) in the cytosol. stearyl-ACP[acyl-carrier-protein] transferase (EC 2.3.1.180), encoded by SA21209_RS14005.
- Coenzyme A + Myristoyl-ACP (n-C14:0ACP) <=> acyl carrier protein + Tetradecanoyl-CoA (n-C14:0CoA) in the cytosol. tetradecanoyl-ACP[acyl-carrier-protein] transferase (EC 2.3.1.180), encoded by SA21209_RS14005.
- 1-tetradecanoyl-sn-glycerol 3-phosphate + Tetradecanoyl-CoA (n-C14:0CoA) => Coenzyme A + 1,2-ditetradecanoyl-sn-glycerol 3-phosphate in the cytosol. myristoyl-1-acylglycerol-3-phosphate O-acyltransferase (EC 2.3.1.51), encoded by SA21209_RS03985.
- CTP + proton + 1,2-ditetradecanoyl-sn-glycerol 3-phosphate => CDP-1,2-ditetradecanoylglycerol + Diphosphate in the cytosol. CDP-diacylglycerol synthetase (n-C14:0) (EC 2.7.7.41), encoded by SA21209_RS05075.
- CDP-1,2-ditetradecanoylglycerol + Glycerol 3-phosphate => CMP + proton + Phosphatidylglycerophosphate (ditetradecanoyl, n-C14:0) in the cytosol. Phosphatidylglycerol synthase (n-C14:0) (EC 2.7.8.5), encoded by SA21209_RS04965.
- 1-octadecanoyl-sn-glycerol 3-phosphate + Stearoyl-CoA (n-C18:0CoA) => Coenzyme A + 1,2-dioctadecanoyl-sn-glycerol 3-phosphate in the cytosol. stearoyl-1-acylglycerol-3-phosphate O-acyltransferase (EC 2.3.1.51), encoded by SA21209_RS03985.
- CTP + proton + 1,2-dioctadecanoyl-sn-glycerol 3-phosphate => CDP-1,2-dioctadecanoylglycerol + Diphosphate in the cytosol. CDP-diacylglycerol synthetase (n-C18:0) (EC 2.7.7.41), encoded by SA21209_RS05075.
- CDP-1,2-dioctadecanoylglycerol + Glycerol 3-phosphate => CMP + proton + Phosphatidylglycerophosphate (dioctadecanoyl, n-C18:0) in the cytosol. Phosphatidylglycerol synthase (n-C18:0) (EC 2.7.8.5), encoded by SA21209_RS04965.
- Water + Phosphatidylglycerophosphate (dioctadecanoyl, n-C18:0) => Phosphatidylglycerol (dioctadecanoyl, n-C18:0) + hydrogenphosphate in the cytosol. phosphatidylglycerol phosphate phosphatase (n-C18:0) (EC 3.1.3.27), no gene assigned.
- 2 Phosphatidylglycerol (dioctadecanoyl, n-C18:0) <=> cardiolipin (tetraoctadecanoyl, n-C18:0) + Glycerol in the cytosol. stearoyl-cardiolipin synthase (EC 2.7.8.-), encoded by SA21209_RS15540 or SA21209_RS17565.
- 2 Phosphatidylglycerol (ditetradecanoyl, n-C14:0) <=> cardiolipin (tetratetradecanoyl, n-C14:0) + Glycerol in the cytosol. myristoyl-cardiolipin synthase (EC 2.7.8.-), encoded by SA21209_RS17565 or SA21209_RS15540.
- 2 Phosphatidylglycerol (dihexadecanoyl, n-C16:0) <=> cardiolipin (tetrahexadecanoyl, n-C16:0) + Glycerol in the cytosol. palmitoyl-cardiolipin synthase (EC 2.7.8.-), encoded by SA21209_RS15540 or SA21209_RS17565.
- 2 Phosphatidylglycerol (12-methyl-tetradecanoyl, anteiso-C15) <=> cardiolipin (12-methyl-tetradecanoyl, anteiso-C15) + Glycerol in the cytosol. anteisopentadecanoyl-cardiolipin synthase (EC 2.7.8.-), encoded by SA21209_RS15540 or SA21209_RS17565.
- 2 Phosphatidylglycerol (14-methyl-hexadecanoyl, anteiso-C17) <=> cardiolipin (14-methyl-hexadecanoyl, anteiso-C17) + Glycerol in the cytosol. anteisoheptadecanoyl-cardiolipin synthase (EC 2.7.8.-), encoded by SA21209_RS17565 or SA21209_RS15540.
- 2 Phosphatidylglycerol (12-methyltridecanoyl, iso-C14) <=> cardiolipin (12-methyl-tridecanoyl, iso-C14) + Glycerol in the cytosol. isotetradecanoyl-cardiolipin synthase (EC 2.7.8.-), encoded by SA21209_RS15540 or SA21209_RS17565.
- 2 Phosphatidylglycerol (13-methyltetradecanoyl, iso-C15) <=> cardiolipin (13-methyl-tetradecanoyl, iso-C15) + Glycerol in the cytosol. isopentadecanoyl-cardiolipin synthase (EC 2.7.8.-), encoded by SA21209_RS15540 or SA21209_RS17565.
- 2 Phosphatidylglycerol (14-methylpentadecanoyl, iso-C16) <=> cardiolipin (14-methyl-pentadecanoyl, iso-C16) + Glycerol in the cytosol. isohexadecanoyl-cardiolipin synthase (EC 2.7.8.-), encoded by SA21209_RS17565 or SA21209_RS15540.
- 2 Phosphatidylglycerol (15-methyl-hexadecanoyl, iso-C17) <=> cardiolipin (15-methyl-hexadecanoyl, iso-C17) + Glycerol in the cytosol. isoheptadecanoyl-cardiolipin synthase (EC 2.7.8.-), encoded by SA21209_RS15540 or SA21209_RS17565.
- ATP + Glycerol => ADP + Glycerol 3-phosphate + proton in the cytosol. Glycerol Kinase (EC 2.7.1.30), encoded by SA21209_RS04885.
- Dodecanoyl-ACP (n-C12:0ACP) + Glycerol 3-phosphate => 1-acyl-sn-glycerol 3-phosphate(2-) + acyl carrier protein in the cytosol. glycerol-3-phosphate acyltransferase (C12:0) (EC 2.3.1.15), encoded by SA21209_RS14010 and SA21209_RS13455.
- 1-acyl-sn-glycerol 3-phosphate(2-) + Dodecanoyl-ACP (n-C12:0ACP) => acyl carrier protein + 1,2-didodecanoyl-sn-glycerol 3-phosphate in the cytosol. 1-tetradecanoyl-sn-glycerol 3-phosphate O-acyltransferase (n-C12:0) (EC 2.3.1.51), encoded by SA21209_RS03985.
- CTP + proton + 1,2-didodecanoyl-sn-glycerol 3-phosphate => CDP-1,2-didodecanoylglycerol + Diphosphate in the cytosol. CDP-diacylglycerol synthetase (n-C12:0) (EC 2.7.7.41), encoded by SA21209_RS05075.
- CDP-1,2-didodecanoylglycerol + Glycerol 3-phosphate => CMP + proton + Phosphatidylglycerophosphate (didodecanoyl, n-C12:0) in the cytosol. Phosphatidylglycerol synthase (n-C12:0) (EC 2.7.8.5), encoded by SA21209_RS04965.
- 1-acyl-sn-glycerol 3-phosphate(2-) + Water => laurate + Glycerol 3-phosphate + proton in the cytosol. Lysophospholipase L1 (2-acylglycerophosphotidate, n-C12:0) (EC 3.1.1.5), encoded by SA21209_RS07685 or SA21209_RS04875.
- Glycerol 3-phosphate + Myristoyl-ACP (n-C14:0ACP) => 1-tetradecanoyl-sn-glycerol 3-phosphate + acyl carrier protein in the cytosol. glycerol-3-phosphate acyltransferase (C14:0) (EC 2.3.1.15), encoded by SA21209_RS13455 and SA21209_RS14010.
- 1-tetradecanoyl-sn-glycerol 3-phosphate + Myristoyl-ACP (n-C14:0ACP) => acyl carrier protein + 1,2-ditetradecanoyl-sn-glycerol 3-phosphate in the cytosol. 1-tetradecanoyl-sn-glycerol 3-phosphate O-acyltransferase (n-C14:0) (EC 2.3.1.51), encoded by SA21209_RS03985.
- 1-tetradecanoyl-sn-glycerol 3-phosphate + Water => Glycerol 3-phosphate + proton + tetradecanoate (n-C14:0) in the cytosol. Lysophospholipase L1 (2-acylglycerophosphotidate, n-C14:0) (EC 3.1.1.5), encoded by SA21209_RS04875 or SA21209_RS07685.
- Glycerol 3-phosphate + cis-tetradec-7-enoyl-[acyl-carrier protein] (n-C14:1) => 1-tetradec-7-enoyl-sn-glycerol 3-phosphate + acyl carrier protein in the cytosol. glycerol-3-phosphate acyltransferase (C14:1) (EC 2.3.1.15), encoded by SA21209_RS14010 and SA21209_RS13455.
- 1-tetradec-7-enoyl-sn-glycerol 3-phosphate + cis-tetradec-7-enoyl-[acyl-carrier protein] (n-C14:1) => acyl carrier protein + 1,2-ditetradec-7-enoyl-sn-glycerol 3-phosphate in the cytosol. 1-tetradec-7-enoyl-sn-glycerol 3-phosphate O-acyltransferase (n-C14:1) (EC 2.3.1.51), encoded by SA21209_RS03985.
- CTP + proton + 1,2-ditetradec-7-enoyl-sn-glycerol 3-phosphate => CDP-1,2-ditetradec-7-enoylglycerol + Diphosphate in the cytosol. CDP-diacylglycerol synthetase (n-C14:1) (EC 2.7.7.41), encoded by SA21209_RS05075.
- CDP-1,2-ditetradec-7-enoylglycerol + Glycerol 3-phosphate => CMP + proton + Phosphatidylglycerophosphate (ditetradec-7-enoyl, n-C14:1) in the cytosol. Phosphatidylglycerol synthase (n-C14:1) (EC 2.7.8.5), encoded by SA21209_RS04965.
- 1-tetradec-7-enoyl-sn-glycerol 3-phosphate + Water => Glycerol 3-phosphate + proton + tetradecenoate (n-C14:1) in the cytosol. Lysophospholipase L1 (2-acylglycerophosphotidate, n-C14:1) (EC 3.1.1.5), encoded by SA21209_RS07685 or SA21209_RS04875.
- Glycerol 3-phosphate + Palmitoyl-ACP (n-C16:0ACP) => 1-hexadecanoyl-sn-glycerol 3-phosphate + acyl carrier protein in the cytosol. glycerol-3-phosphate acyltransferase (C16:0) (EC 2.3.1.15), encoded by SA21209_RS14010 and SA21209_RS13455.
- 1-hexadecanoyl-sn-glycerol 3-phosphate + Palmitoyl-CoA (n-C16:0CoA) => Coenzyme A + 1,2-dihexadecanoyl-sn-glycerol 3-phosphate in the cytosol. palmitoyl-1-acylglycerol-3-phosphate O-acyltransferase (EC 2.3.1.51), encoded by SA21209_RS03985.
- CTP + proton + 1,2-dihexadecanoyl-sn-glycerol 3-phosphate => CDP-1,2-dihexadecanoylglycerol + Diphosphate in the cytosol. CDP-diacylglycerol synthetase (n-C16:0) (EC 2.7.7.41), encoded by SA21209_RS05075.
- CDP-1,2-dihexadecanoylglycerol + Glycerol 3-phosphate => CMP + proton + Phosphatidylglycerophosphate (dihexadecanoyl, n-C16:0) in the cytosol. Phosphatidylglycerol synthase (n-C16:0) (EC 2.7.8.5), encoded by SA21209_RS04965.
- 1-hexadecanoyl-sn-glycerol 3-phosphate + Palmitoyl-ACP (n-C16:0ACP) => acyl carrier protein + 1,2-dihexadecanoyl-sn-glycerol 3-phosphate in the cytosol. 1-hexadecanoyl-sn-glycerol 3-phosphate O-acyltransferase (n-C16:0) (EC 2.3.1.51), encoded by SA21209_RS03985.
- 1-hexadecanoyl-sn-glycerol 3-phosphate + Water => Glycerol 3-phosphate + proton + Hexadecanoate (n-C16:0) in the cytosol. Lysophospholipase L1 (2-acylglycerophosphotidate, n-C16:0) (EC 3.1.1.5), encoded by SA21209_RS04875 or SA21209_RS07685.
- Glycerol 3-phosphate + cis-hexadec-9-enoyl-[acyl-carrier protein] (n-C16:1) => 1-hexadec-9-enoyl-sn-glycerol 3-phosphate + acyl carrier protein in the cytosol. glycerol-3-phosphate acyltransferase (C16:1) (EC 2.3.1.15), encoded by SA21209_RS13455 and SA21209_RS14010.
- 1-hexadec-9-enoyl-sn-glycerol 3-phosphate + cis-hexadec-9-enoyl-[acyl-carrier protein] (n-C16:1) => acyl carrier protein + 1,2-dihexadec-9-enoyl-sn-glycerol 3-phosphate in the cytosol. 1-hexadec-7-enoyl-sn-glycerol 3-phosphate O-acyltransferase (n-C16:1) (EC 2.3.1.51), encoded by SA21209_RS03985.
- CTP + proton + 1,2-dihexadec-9-enoyl-sn-glycerol 3-phosphate => CDP-1,2-dihexadec-9-enoylglycerol + Diphosphate in the cytosol. CDP-diacylglycerol synthetase (n-C16:1) (EC 2.7.7.41), encoded by SA21209_RS05075.
- CDP-1,2-dihexadec-9-enoylglycerol + Glycerol 3-phosphate => CMP + proton + Phosphatidylglycerophosphate (dihexadec-9-enoyl, n-C16:1) in the cytosol. Phosphatidylglycerol synthase (n-C16:1) (EC 2.7.8.5), encoded by SA21209_RS04965.
- 1-hexadec-9-enoyl-sn-glycerol 3-phosphate + Water => Glycerol 3-phosphate + proton + Hexadecenoate (n-C16:1) in the cytosol. Lysophospholipase L1 (2-acylglycerophosphotidate, n-C16:1) (EC 3.1.1.5), encoded by SA21209_RS07685 or SA21209_RS04875.
- Glycerol 3-phosphate + Octadecanoyl-ACP (n-C18:0ACP) => 1-octadecanoyl-sn-glycerol 3-phosphate + acyl carrier protein in the cytosol. glycerol-3-phosphate acyltransferase (C18:0) (EC 2.3.1.15), encoded by SA21209_RS13455 and SA21209_RS14010.
- 1-octadecanoyl-sn-glycerol 3-phosphate + Octadecanoyl-ACP (n-C18:0ACP) => acyl carrier protein + 1,2-dioctadecanoyl-sn-glycerol 3-phosphate in the cytosol. 1-octadecanoyl-sn-glycerol 3-phosphate O-acyltransferase (n-C18:0) (EC 2.3.1.51), encoded by SA21209_RS03985.
- Water + 1,2-dioctadecanoyl-sn-glycerol 3-phosphate => 1,2-Diacyl-sn-glycerol (dioctadecanoyl, n-C18:0) + hydrogenphosphate in the cytosol. Phosphatidate phosphatase (n-C18:0) (EC 3.1.3.4), no gene assigned.
- 1,2-Diacyl-sn-glycerol (dioctadecanoyl, n-C18:0) + ATP => ADP + proton + 1,2-dioctadecanoyl-sn-glycerol 3-phosphate in the cytosol. diacylglycerol kinase (n-C18:0) (EC 2.7.1.107), encoded by SA21209_RS07205.
- 1-octadecanoyl-sn-glycerol 3-phosphate + Water => Glycerol 3-phosphate + proton + octadecanoate (n-C18:0) in the cytosol. Lysophospholipase L1 (2-acylglycerophosphotidate, n-C18:0) (EC 3.1.1.5), encoded by SA21209_RS07685 or SA21209_RS04875.
- Glycerol 3-phosphate + cis-octadec-11-enoyl-[acyl-carrier protein] (n-C18:1) => 1-octadec-11-enoyl-sn-glycerol 3-phosphate + acyl carrier protein in the cytosol. glycerol-3-phosphate acyltransferase (C18:1) (EC 2.3.1.15), encoded by SA21209_RS13455 and SA21209_RS14010.
- 1-octadec-11-enoyl-sn-glycerol 3-phosphate + cis-octadec-11-enoyl-[acyl-carrier protein] (n-C18:1) => acyl carrier protein + 1,2-dioctadec-11-enoyl-sn-glycerol 3-phosphate in the cytosol. 1-octadec-7-enoyl-sn-glycerol 3-phosphate O-acyltransferase (n-C18:1) (EC 2.3.1.51), encoded by SA21209_RS03985.
- CTP + proton + 1,2-dioctadec-11-enoyl-sn-glycerol 3-phosphate => CDP-1,2-dioctadec-11-enoylglycerol + Diphosphate in the cytosol. CDP-diacylglycerol synthetase (n-C18:1) (EC 2.7.7.41), encoded by SA21209_RS05075.
- CDP-1,2-dioctadec-11-enoylglycerol + Glycerol 3-phosphate => CMP + proton + Phosphatidylglycerophosphate (dioctadec-11-enoyl, n-C18:1) in the cytosol. Phosphatidylglycerol synthase (n-C18:1) (EC 2.7.8.5), encoded by SA21209_RS04965.
- 1-octadec-11-enoyl-sn-glycerol 3-phosphate + Water => Glycerol 3-phosphate + proton + octadecenoate (n-C18:1) in the cytosol. Lysophospholipase L1 (2-acylglycerophosphotidate, n-C18:1) (EC 3.1.1.5), encoded by SA21209_RS07685 or SA21209_RS04875.
- fa4coa,Anteiso-C15:0 CoA Anteisopentadecanoyl-CoA + Glycerol 3-phosphate + proton => 1-anteisopentadecanoyl-sn-glycerol 3-phosphate (12-methyl-tetradecanoyl, anteiso-C15) + Coenzyme A in the cytosol. anteisopentadecanoyl-glycerol-3-phosphate O-acyltransferase (EC 2.3.1.15), encoded by SA21209_RS14010 and SA21209_RS13455.
- 1-anteisopentadecanoyl-sn-glycerol 3-phosphate (12-methyl-tetradecanoyl, anteiso-C15) + fa4coa,Anteiso-C15:0 CoA Anteisopentadecanoyl-CoA => Coenzyme A + proton + 1,2-dianteisopentadecanoyl-sn-glycerol 3-phosphate (12-methyl-tetradecanoyl, anteiso-C15) in the cytosol. anteisopentadecanoyl-1-acylglycerol-3-phosphate O-acyltransferase (EC 2.3.1.51), encoded by SA21209_RS03985.
- CTP + proton + 1,2-dianteisopentadecanoyl-sn-glycerol 3-phosphate (12-methyl-tetradecanoyl, anteiso-C15) => CDP-1,2-dianteisopentadecanoylglycerol (12-methyl-tetradecanoyl, anteiso-C15) + Diphosphate in the cytosol. anteisopentadecanoyl-phosphatidate cytidylyltransferase (EC 2.7.7.41), encoded by SA21209_RS05075.
- CDP-1,2-dianteisopentadecanoylglycerol (12-methyl-tetradecanoyl, anteiso-C15) + Glycerol 3-phosphate => CMP + proton + Phosphatidylglycerophosphate (12-methyl-tetradecanoyl, anteiso-C15) in the cytosol. anteisopentadecanoyl-CDPdiacylglycerolsn-glycerol-3-phosphate 3-phosphatidyltransferase (EC 2.7.8.5), encoded by SA21209_RS04965.
- fa12coa,Anteiso-C17:0 CoA Anteisoheptadecanoyl-CoA + Glycerol 3-phosphate => 1-anteisoheptadecanoyl-sn-glycerol 3-phosphate (14-methyl-hexadecanoyl, anteiso-C17) + Coenzyme A in the cytosol. anteisoheptadecanoyl-glycerol-3-phosphate O-acyltransferase (EC 2.3.1.15), encoded by SA21209_RS13455 and SA21209_RS14010.
- 1-anteisoheptadecanoyl-sn-glycerol 3-phosphate (14-methyl-hexadecanoyl, anteiso-C17) + fa12coa,Anteiso-C17:0 CoA Anteisoheptadecanoyl-CoA => Coenzyme A + 1,2-dianteisoheptadecanoyl-sn-glycerol 3-phosphate (14-methyl-hexadecanoyl, anteiso-C17) in the cytosol. anteisoheptadecanoyl-1-acylglycerol-3-phosphate O-acyltransferase (EC 2.3.1.51), encoded by SA21209_RS03985.
- CTP + proton + 1,2-dianteisoheptadecanoyl-sn-glycerol 3-phosphate (14-methyl-hexadecanoyl, anteiso-C17) => CDP-1,2-dianteisoheptadecanoylglycerol (14-methyl-hexadecanoyl, anteiso-C17) + Diphosphate in the cytosol. anteisoheptadecanoyl-phosphatidate cytidylyltransferase (EC 2.7.7.41), encoded by SA21209_RS05075.
- CDP-1,2-dianteisoheptadecanoylglycerol (14-methyl-hexadecanoyl, anteiso-C17) + Glycerol 3-phosphate => CMP + proton + Phosphatidylglycerophosphate (14-methyl-hexadecanoyl, anteiso-C17) in the cytosol. anteisoheptadecanoyl-CDPdiacylglycerolsn-glycerol-3-phosphate 3-phosphatidyltransferase (EC 2.7.8.5), encoded by SA21209_RS04965.
- Water + Phosphatidylglycerophosphate (14-methyl-hexadecanoyl, anteiso-C17) => Phosphatidylglycerol (14-methyl-hexadecanoyl, anteiso-C17) + hydrogenphosphate in the cytosol. anteisoheptadecanoyl-Phosphatidylglycerophosphate phosphohydrolase (EC 3.1.3.27), no gene assigned.
- CDP-1,2-dianteisoheptadecanoylglycerol (14-methyl-hexadecanoyl, anteiso-C17) + L-serine => CMP + proton + Phosphatidylserine (14-methyl-hexadecanoyl, anteiso-C17) in the cytosol. anteisoheptadecanoyl-CDPdiacylglycerol-serine O-phosphatidyltransferase (EC 2.7.8.8), no gene assigned.
- proton + Phosphatidylserine (14-methyl-hexadecanoyl, anteiso-C17) => Carbon dioxide + Phosphatidylethanolamine (14-methyl-hexadecanoyl, anteiso-C17) in the cytosol. anteisoheptadecanoyl-phosphatidylserine decarboxylase (EC 4.1.1.65), no gene assigned.
- Water + 1,2-dianteisoheptadecanoyl-sn-glycerol 3-phosphate (14-methyl-hexadecanoyl, anteiso-C17) => 1,2-Dianteisoheptadecanoyl-sn-glycerol + hydrogenphosphate in the cytosol. anteisoheptadecanoyl-phosphatidic acid phosphatase (EC 3.1.3.4), no gene assigned.
- 1,2-Dianteisoheptadecanoyl-sn-glycerol + UDPglucose <=> proton + Monoglucosyl-1,2 dianteisoheptadecanoylglycerol + UDP in the cytosol. anteisoheptadecanoyl-UDP-glucosyltransferase (monoglucosyl), encoded by SA21209_RS05225.
- Monoglucosyl-1,2 dianteisoheptadecanoylglycerol + UDPglucose <=> Diglucosyl-1,2 dianteisoheptadecanoylglycerol + proton + UDP in the cytosol. anteisoheptadecanoyl-UDP-glucosyltransferase (diglucosyl), encoded by SA21209_RS05225.
- 1,2-Dianteisoheptadecanoyl-sn-glycerol + ATP => ADP + proton + 1,2-dianteisoheptadecanoyl-sn-glycerol 3-phosphate (14-methyl-hexadecanoyl, anteiso-C17) in the cytosol. anteisoheptadecanoyl-Diacylglycerol kinase (EC 2.7.1.107), encoded by SA21209_RS07205.
- Glycerol 3-phosphate + proton + fa1coa,Iso-C14:0 CoA Isotetradecanoyl-CoA => 1-isotetradecanoyl-sn-glycerol 3-phosphate (12-methyl-tridecanoyl, iso-C14) + Coenzyme A in the cytosol. isotetradecanoyl-glycerol-3-phosphate O-acyltransferase (EC 2.3.1.15), encoded by SA21209_RS13455 and SA21209_RS14010.
- 1-isotetradecanoyl-sn-glycerol 3-phosphate (12-methyl-tridecanoyl, iso-C14) + fa1coa,Iso-C14:0 CoA Isotetradecanoyl-CoA => Coenzyme A + proton + 1,2-diisotetradecanoyl-sn-glycerol 3-phosphate (12-methyl-tridecanoyl, iso-C14) in the cytosol. isotetradecanoyl-1-acylglycerol-3-phosphate O-acyltransferase (EC 2.3.1.51), encoded by SA21209_RS03985.
- CTP + proton + 1,2-diisotetradecanoyl-sn-glycerol 3-phosphate (12-methyl-tridecanoyl, iso-C14) => CDP-1,2-diisotetradecanoylglycerol (12-methyl-tridecanoyl, iso-C14) + Diphosphate in the cytosol. isotetradecanoyl-phosphatidate cytidylyltransferase (EC 2.7.7.41), encoded by SA21209_RS05075.
- CDP-1,2-diisotetradecanoylglycerol (12-methyl-tridecanoyl, iso-C14) + Glycerol 3-phosphate => CMP + proton + Phosphatidylglycerophosphate (12-methyltridecanoyl, iso-C14) in the cytosol. isotetradecanoyl-CDPdiacylglycerolsn-glycerol-3-phosphate 3-phosphatidyltransferase (EC 2.7.8.5), encoded by SA21209_RS04965.

Subsystem: Glycerophospholipid metabolism